lane122s000600_bin.1.s (franciscozorrilla/soil_auxo): genome-scale metabolic model of an organism or community that the file does not name
File lane122s000600_bin.1.s.xml in the GitHub repository franciscozorrilla/soil_auxo.
Description: This model was built with CarveMe version 1.5.1

The model has 1709 reactions, 1169 metabolites and 753 genes. Metabolites by compartment: cytosol 712, periplasm 247, extracellular space 210.
The model file names no subsystems; reactions are grouped by the subsystem or pathway that their identifiers have in BiGG, VMH, KEGG or MetaCyc, so a group may be only a fragment of its pathway.

Subsystems (reactions, genes):
- Exchange and demand reactions: 207, 0
- Transport, Inner Membrane: 182, 73
- Transport, Outer Membrane Porin: 139, 5
- Glycerophospholipid metabolism: 134, 17
- Cofactor and Prosthetic Group Biosynthesis: 120, 108
- Nucleotide Salvage Pathway: 97, 61
- Transport: 84, 52
- Alternate Carbon Metabolism: 79, 69
- Membrane Lipid Metabolism: 55, 16
- Cell Envelope Biosynthesis: 49, 31
- Inorganic Ion Transport and Metabolism: 42, 33
- Arginine and proline metabolism: 35, 33
- Transport, extracellular: 31, 21
- Transport, Outer Membrane: 29, 15
- Murein Recycling: 28, 20
- Purine and Pyrimidine Biosynthesis: 25, 25
- Tyrosine, Tryptophan, and Phenylalanine Metabolism: 20, 21
- Valine, leucine, and isoleucine metabolism: 19, 12
- Glycolysis / Gluconeogenesis: 19, 22
- Methionine Metabolism: 18, 16
- Oxidative Phosphorylation: 18, 27
- Threonine and Lysine Metabolism: 15, 18
- Cysteine Metabolism: 13, 22
- Histidine metabolism: 13, 14
- Pentose phosphate pathway: 11, 11
- Murein Biosynthesis: 11, 8
- Citric Acid Cycle: 10, 13
- Folate Metabolism: 10, 11
- Pyruvate metabolism: 9, 15
- Glycine and Serine Metabolism: 9, 10
- Nitrogen metabolism: 8, 4
- Fatty Acid Metabolism: 8, 1
- Lipids: 7, 4
- Reactions with no subsystem: 7, 6
- Alanine and Aspartate Metabolism: 7, 8
- Anaplerotic Reactions: 7, 8
- Amino Acid Metabolism: 6, 2
- Aromatic Compound degradation: 6, 2
- Lysine metabolism: 5, 2
- Nucleotide Metabolism: 5, 3
- Amino acids and related molecules: 5, 5
- Xylan Metabolism: 5, 2
- Fatty Acid Degradation: 4, 3
- Methylglyoxal Metabolism: 4, 4
- Fatty acid synthesis: 4, 3
- Central Metabolism: 4, 2
- Glutamate metabolism: 4, 5
- Valine, leucine and isoleucine degradation: 4, 4
- Nucleotides: 3, 1
- Secondary transporters: 3, 1
- Glutathione metabolism: 3, 1
- Carbohydrates and related molecules: 3, 4
- PHAs Metabolism: 2, 0
- ATP-driven transport: 2, 2
- Glycine, serine and threonine metabolism: 2, 2
- Starch and sucrose metabolism: 2, 2
- ROS Detoxification: 2, 5
- Other Amino Acid Metabolism: 2, 1
- Inositol Metabolism: 2, 3
- Glucan Metabolism: 2, 2
- Glyoxylate and dicarboxylate metabolism: 2, 1
- Channel-type facilitator: 2, 6
- Fructose and mannose metabolism: 2, 1
- Biomass and maintenance functions: 2, 2
- Benzoate degradation: 1, 1
- Vitamins and Cofactor Biosynthesis: 1, 1
- Alternate Carbon, Butanediol Metabolism: 1, 1
- Purine metabolism (De novo): 1, 1
- IMP Biosynthesis: 1, 0
- Glycerolipid metabolism: 1, 1
- Phenylalanine, tyrosine and tryptophan biosynthesis: 1, 1
- Urea cycle/amino group metabolism: 1, 0
- Transport of unknown mechanism: 1, 0
- Cell Envelope Biosynthesis, Cellulose Metabolism: 1, 0
- Cellulose Metabolism: 1, 1
- Pyrimidine metabolism: 1, 1
- Glyoxylate Metabolism: 1, 0
- Folate biosynthesis: 1, 1
- Alternate Carbon and Nitrogen source, D Amino acids Metabolism: 1, 0
- Fatty acid activation: 1, 0
- Sulfur metabolism: 1, 0
- Iron uptake and metabolism: 1, 0
- Galactose metabolism: 1, 1
- Lysine degradation: 1, 0
- Membrane Metabolism: 1, 0
- Calvin cycle/Pentose phosphate pathway: 1, 1
- Carbohydrate Metabolism: 1, 1
- Phenylacetyl-CoA pathway: 1, 1
- Butanoate metabolism: 1, 1
- Terpenoid backbone biosynthesis: 1, 2
- Citrate cycle (TCA cycle): 1, 1
- Fatty acid elongation: 1, 1
- Laminarine Metabolism: 1, 1
- Inositol phosphate metabolism: 1, 0
- NAD Metabolism: 1, 1
- Other: 1, 0
- Redox Metabolism: 1, 0
- Photorespiration/Glyoxylate Degredation: 1, 1
- Translation: 1, 1
- Glycogen and sucrose metabolism: 1, 0
- Oxidoreduction of electron transfer metabolites: 1, 1
- MAL transport: 1, 0
- Phosphate and sulfur: 1, 1
- Cofactor and Prosthetic Group Metabolism: 1, 4
- Tryptophan metabolism: 1, 2
- Nucleotides and nucleic acids: 1, 0

Biomass reaction Biomass reaction: 0.000223 10-Formyltetrahydrofolate + 0.513689 L-Alanine + 0.000223 S-Adenosyl-L-methionine + 0.295792 L-Arginine + 0.241055 L-Asparagine + 0.241055 L-Aspartate + 54.1248 ATP + 0.005205 Calcium + 0.005205 Chloride + 0.000576 Coenzyme A + 0.0001 Co2+ + 0.133508 CTP + 0.000709 Copper + 0.09158 L-Cysteine + 0.026166 DATP + 0.027017 DCTP + 0.027017 DGTP + 0.026166 DTTP + 0.000223 Flavin adenine dinucleotide oxidized + 0.006715 Fe2+ + 0.007808 Iron (Fe3+) + 0.26316 L-Glutamine + 0.26316 L-Glutamate + 0.612638 Glycine + 0.215096 GTP + 48.6015 H2O + 0.094738 L-Histidine + 0.290529 L-Isoleucine + 0.195193 Potassium + 0.450531 L-Leucine + 0.343161 L-Lysine + 0.153686 L-Methionine + 0.008675 Magnesium + 0.000223 5,10-Methylenetetrahydrofolate + 0.000691 Manganese + 0.0001 Menaquinol 8 + 0.001831 Nicotinamide adenine dinucleotide + 0.000447 Nicotinamide adenine dinucleotide phosphate + 0.185265 L-Phenylalanine + 0.221055 L-Proline + 0.000223 Pyridoxal 5'-phosphate + 0.000223 Riboflavin C17H20N4O6 + 0.215792 L-Serine + 0.004338 Sulfate + 0.000223 5,6,7,8-Tetrahydrofolate + 0.000223 Thiamine diphosphate + 0.253687 L-Threonine + 0.056843 L-Tryptophan + 0.137896 L-Tyrosine + 0.1 Undecaprenyl-diphospho-N-acetylmuramoyl-(N-acetylglucosamine)-L-ala-D-glu-meso-2,6-diaminopimeloyl-D-ala-D-ala + 0.144104 UTP + 0.423162 L-Valine + 0.000341 Zinc => 53.95 ADP + 53.95 H+ + 53.9457 Phosphate + 0.773903 Diphosphate